nucleotide metabolism in Arabidopsis thaliana
Subsystem of Arnold2014_fum2_Cntl_Loopless_Rmax (HAHerrmann/FluxSamplingCol0Fum2), a genome-scale metabolic model of Arabidopsis thaliana. It holds 20 reactions and 21 genes.

1. adenylate kinase, EC 2.7.4.3
   ATP + Adenosine 5-phosphate => 2 ADP  (cytosol)
   Genes: ADK or AT5G50370 or ADK1

2. adenylate kinase, EC 2.7.4.3
   Adenosine 5-phosphate + ATP => 2 ADP  (chloroplast)
   Genes: AT5G35170 or ADK or AMK2 Closed in the default model.

3. Nucleoside-diphosphate kinase, EC 2.7.4.6
   ATP + Guanosine diphosphate => Guanosine triphosphate + H+, proton + ADP  (chloroplast)
   Genes: 6*(NDPK1 or NDPK2)
   Evidence: PMID 18823588

4. guanylate kinase, EC 2.7.4.8
   H+, proton + Guanosine 5-phosphate + ATP => Guanosine diphosphate + ADP  (cytosol)
   Genes: GK-1 or AGK2

5. Ribonucleoside-diphosphate reductase, EC 1.17.4.1
   Reduced thioredoxin + Guanosine diphosphate => Oxidized thioredoxin + H2O, water + 2-Deoxyguanosine 5-diphosphate  (cytosol)
   Genes: 2*(RNR1) and 2*(RNR2A or TSO2)

6. Nucleoside-triphosphatase, EC 3.6.1.15
   Cytidine triphosphate + H2O, water => Orthophosphate + Cytidine diphosphate  (cytosol)
   Genes: APY1

7. Ribonucleoside-diphosphate reductase, EC 1.17.4.1
   Reduced thioredoxin + Cytidine diphosphate => H2O, water + 2-Deoxycytidine 5-diphosphate + Oxidized thioredoxin  (cytosol)
   Genes: 2*(RNR1) and 2*(RNR2A or TSO2)

8. Deoxyuridine-triphosphatase, EC 3.6.1.23
   2-Deoxyuridine 5-triphosphate + H2O, water => Diphosphate, Pyrophosphate + 2 H+, proton + 2-Deoxyuridine 5-monophosphate  (cytosol)
   Genes: 3*(DUT1)

9. UMP/CMP kinase, EC 2.7.4.14
   H+, proton + Uridine 5-phosphate + ATP => Uridine diphosphate + ADP  (cytosol)
   Genes: PYR6

10. Ribonucleoside-diphosphate reductase, EC 1.17.4.1
   Reduced thioredoxin + Uridine diphosphate => H2O, water + 2-Deoxyuridine 5-diphosphate + Oxidized thioredoxin  (cytosol)
   Genes: 2*(RNR1) and 2*(RNR2A or TSO2)

11. Nucleoside-diphosphate kinase, EC 2.7.4.6
   2-Deoxyuridine 5-diphosphate + ATP => ADP + 2-Deoxyuridine 5-triphosphate  (cytosol)
   Genes: 6*(NDPK1 or NDPK2)
   Evidence: PMID 18823588

12. Nucleoside-diphosphate kinase, EC 2.7.4.6
   ATP + Uridine diphosphate => ADP + H+, proton + Uridine triphosphate  (cytosol)
   Genes: 6*(NDPK1 or NDPK2)
   Evidence: PMID 18823588

13. Ribonucleoside-diphosphate reductase, EC 1.17.4.1
   Reduced thioredoxin + ADP + H+, proton => H2O, water + 2-Deoxyadenosine 5-diphosphate + Oxidized thioredoxin  (cytosol)
   Genes: 2*(RNR1) and 2*(RNR2A or TSO2)

14. Nucleoside-diphosphate kinase, EC 2.7.4.6
   2-Deoxyadenosine 5-diphosphate + ATP => ADP + 2-Deoxyadenosine 5-triphosphate  (cytosol)
   Genes: 6*(NDPK1 or NDPK2)
   Evidence: PMID 18823588

15. Thymidine monophosphate kinase, EC 2.7.4.9
   H+, proton + ATP + 2-Deoxythymidine 5-monophosphate => ADP + 2-Deoxythymidine 5-diphosphate  (cytosol)
   Genes: ZEU1

16. Nucleoside-diphosphate kinase, EC 2.7.4.6
   2-Deoxythymidine 5-diphosphate + ATP => ADP + 2-Deoxythymidine 5-triphosphate  (cytosol)
   Genes: 6*(NDPK1 or NDPK2)
   Evidence: PMID 18823588

17. Thymidylate synthase, EC 2.1.1.45
   5,10-Methylenetetrahydrofolate + 2-Deoxyuridine 5-monophosphate => 2-Deoxythymidine 5-monophosphate + Dihydrofolate  (cytosol)
   Genes: THY-1 or AT2G21550

18. Nucleoside-diphosphate kinase, EC 2.7.4.6
   2-Deoxycytidine 5-diphosphate + ATP => ADP + 2-Deoxycytidine 5-triphosphate  (cytosol)
   Genes: 6*(NDPK1 or NDPK2)
   Evidence: PMID 18823588

19. Nucleoside-diphosphate kinase, EC 2.7.4.6
   2-Deoxyguanosine 5-diphosphate + ATP => ADP + 2-Deoxyguanosine 5-triphosphate  (cytosol)
   Genes: 6*(NDPK1 or NDPK2)
   Evidence: PMID 18823588

20. Nucleoside-diphosphate kinase, EC 2.7.4.6
   ATP + Guanosine diphosphate => ADP + H+, proton + Guanosine triphosphate  (cytosol)
   Genes: 6*(NDPK1 or NDPK2)
   Evidence: PMID 18823588